A KEGG organism pathway
Organism: Arsenophonus apicola aApi_AU (Prokaryotes > Bacteria > Enterobacteria > Arsenophonus)
Genes are placed on KEGG's reference pathway by orthology. The organism may not use every step.
Only part of this genome's gene assignments is listed here.

[Reactions]
* D-Glucose 1-phosphate => dTDP-glucose. dTTP + D-Glucose 1-phosphate <=> Diphosphate + dTDP-glucose (R02328, EC 2.7.7.24). Catalysed by glucose-1-phosphate thymidylyltransferase: rfbA (QG404_02075).
* dTDP-glucose => dTDP-4-oxo-6-deoxy-D-glucose. dTDP-glucose <=> dTDP-4-oxo-6-deoxy-D-glucose + H2O (R06513, EC 4.2.1.46). Catalysed by dTDP-glucose 4,6-dehydratase: rfbB (QG404_02070).

Name of this pathway: Acarbose and validamycin biosynthesis - Arsenophonus apicola aApi_AU
KEGG pathway aapc00525
Class: Metabolism > Biosynthesis of other secondary metabolites
